One subsystem of Rhodosporidium toruloides-GEM_v1.3.0 (ranaabarghout/kinGEMs), a genome-scale metabolic model of Rhodotorula toruloides NP11: 56 reactions and 36 genes.
The model file names no subsystems; reactions are grouped by the subsystem or pathway that their identifiers have in BiGG, VMH, KEGG or MetaCyc, so a group may be only a fragment of its pathway.

1. 2,3-diketo-5-methylthio-1-phosphopentane degradation reaction, EC 1.13.11.54, 3.1.3.77
   5-(methylsulfanyl)-2,3-dioxopentyl phosphate + 3 H2O => 4-methylthio-2-oxobutanoate + formate + 6 H+ + phosphate  (cytoplasm)
   Genes: RHTO_05673
   Note: Identified from homology, manual curation

2. 2-keto-4-methylthiobutyrate transamination
   4-methylthio-2-oxobutanoate + L-glutamate => 2-oxoglutarate + L-methionine  (cytoplasm)
   Genes: RHTO_05760 or RHTO_08045
   Note: Included by getModelFromHomology

3. aspartate transaminase, EC 2.6.1.1
   2-oxoglutarate + L-aspartate => L-glutamate + oxaloacetate  (cytoplasm)
   Genes: RHTO_00425
   Note: Included by getModelFromHomology

4. 2-aminoadipate transaminase, EC 2.6.1.39, 2.6.1.57, 2.6.1.7
   2-oxoadipic acid + L-glutamate => 2-oxoglutarate + L-2-aminoadipate  (cytoplasm)
   Genes: RHTO_07353
   Note: Included by getModelFromHomology

5. isoleucine transaminase, EC 2.6.1.42
   2-oxoglutarate + L-isoleucine => (S)-3-methyl-2-oxopentanoate + L-glutamate  (cytoplasm)
   Genes: RHTO_05760
   Note: Included by getModelFromHomology

6. gamma-glutamylcysteine synthetase, EC 6.3.2.2
   ATP + L-cysteine + L-glutamate => ADP + H+ + L-gamma-glutamyl-L-cysteine + phosphate  (cytoplasm)
   Genes: RHTO_06095
   Note: Included by getModelFromHomology

7. glutathione synthetase, EC 6.3.2.3
   ATP + L-gamma-glutamyl-L-cysteine + L-glycine => ADP + glutathione + H+ + phosphate  (cytoplasm)
   Genes: RHTO_07794
   Note: Included by getModelFromHomology

8. tyrosine transaminase, EC 2.6.1.39, 2.6.1.57
   3-(4-hydroxyphenyl)pyruvate + L-glutamate => 2-oxoglutarate + L-tyrosine  (cytoplasm)
   Genes: RHTO_00143 or RHTO_07034
   Note: Identified by MENECO to produce biomass components

9. L-erythro-4-hydroxyglutamate:2-oxoglutarate aminotransferase, EC 2.6.1.1
   2-oxoglutarate + erythro-4-hydroxy-L-glutamic acid => 4-hydroxy-2-oxoglutarate + L-glutamate  (cytoplasm)
   Genes: RHTO_00425
   Note: Included by getModelFromHomology

10. leucine transaminase, EC 2.6.1.42
   2-oxoglutarate + L-leucine => 4-methyl-2-oxopentanoate + L-glutamate  (cytoplasm)
   Genes: RHTO_05760
   Note: Included by getModelFromHomology

11. phenylalanine transaminase, EC 2.6.1.39, 2.6.1.57
   2-oxoglutarate + L-phenylalanine => keto-phenylpyruvate + L-glutamate  (cytoplasm)
   Genes: RHTO_00143 or RHTO_07034
   Note: Identified by MENECO to produce biomass components

12. tryptophan transaminase, EC 2.6.1.39, 2.6.1.57
   2-oxoglutarate + L-tryptophan => indole-3-pyruvate + L-glutamate  (cytoplasm)
   Genes: RHTO_00143 or RHTO_07034
   Note: Identified by MENECO to produce biomass components

13. valine transaminase, EC 2.6.1.42
   2-oxoglutarate + L-valine => 3-methyl-2-oxobutanoate + L-glutamate  (cytoplasm)
   Genes: RHTO_05760
   Note: Included by getModelFromHomology

14. methionine adenosyltransferase, EC 2.5.1.6
   ATP + H2O + L-methionine => diphosphate + phosphate + S-adenosyl-L-methionine  (cytoplasm)
   Genes: RHTO_07080
   Note: Included by getModelFromHomology

15. adenosylmethionine decarboxylase, EC 4.1.1.50
   H+ + S-adenosyl-L-methionine => CO2 + S-adenosylmethioninamine  (cytoplasm)
   Genes: RHTO_05506
   Note: Included by getModelFromHomology

16. spermidine synthase, EC 2.5.1.16
   putrescine + S-adenosylmethioninamine => 5'-S-methyl-5'-thioadenosine + H+ + spermidine  (cytoplasm)
   Genes: RHTO_04540
   Note: Included by getModelFromHomology

17. 5'-methylthioadenosine phosphorylase, EC 2.4.2.28
   5'-S-methyl-5'-thioadenosine + phosphate => adenine + S-methyl-5-thio-alpha-D-ribose 1-phosphate  (cytoplasm)
   Genes: RHTO_05934
   Note: Included by getModelFromHomology

18. spermine synthase, EC 2.5.1.22
   S-adenosylmethioninamine + spermidine => 5'-S-methyl-5'-thioadenosine + H+ + spermine  (cytoplasm)
   Genes: RHTO_04540
   Note: Included by getModelFromHomology

19. homocysteine S-methyltransferase, EC 2.1.1.10
   L-homocysteine + S-adenosyl-L-methionine => H+ + L-methionine + S-adenosyl-L-homocysteine  (cytoplasm)
   Genes: RHTO_00071
   Note: Included by getModelFromHomology

20. L-methionine:oxidized-thioredoxin S-oxidoreductase, EC 1.8.4.14
   H2O + L-methionine + TRX1 disulphide => TRX1 + L-Methionine S-oxide  (cytoplasm)
   Genes: RHTO_03089
   Note: Included by getModelFromHomology

21. adenosylhomocysteinase, EC 3.3.1.1
   H2O + S-adenosyl-L-homocysteine => adenosine + L-homocysteine  (cytoplasm)
   Genes: RHTO_01695
   Note: Included by getModelFromHomology

22. 5-methyltetrahydropteroyltriglutamate-homocysteine S-methyltransferase, EC 2.1.1.14
   5-methyltetrahydropteroyltri-L-glutamic acid + L-homocysteine => L-methionine + tetrahydropteroyltri-L-glutamic acid  (cytoplasm)
   Genes: RHTO_07691
   Note: Included by getModelFromHomology

23. cystathionine beta-synthase, EC 4.2.1.22
   L-homocysteine + L-serine => H2O + L-cystathionine  (cytoplasm)
   Genes: RHTO_00024
   Note: Included by getModelFromHomology

24. cystathionine b-lyase, EC 4.4.1.8
   H2O + L-cystathionine => ammonium + L-homocysteine + pyruvate  (cytoplasm)
   Genes: RHTO_02122
   Note: Included by getModelFromHomology

25. methionine synthase, EC 2.1.1.14
   5-methyltetrahydrofolate + L-homocysteine => H+ + L-methionine + THF  (cytoplasm)
   Genes: RHTO_07691
   Note: Included by getModelFromHomology

26. cystathionine g-lyase, EC 4.4.1.1
   H2O + L-cystathionine => 2-oxobutanoate + ammonium + L-cysteine  (cytoplasm)
   Genes: RHTO_01498 or RHTO_02122
   Note: Included by getModelFromHomology

27. cystathionine gamma-synthase, EC 2.5.1.48
   L-cysteine + O-acetyl-L-homoserine => acetate + H+ + L-cystathionine  (cytoplasm)
   Genes: RHTO_00815
   Note: Included by getModelFromHomology

28. O-succinylhomoserine lyase (L-cysteine), EC 4.4.1.1
   L-cysteine + O-succinyl-L-homoserine => H+ + L-cystathionine + succinate  (cytoplasm)
   Genes: RHTO_00815 or RHTO_01498 or RHTO_02122
   Note: Included by getModelFromHomology

29. 2-oxo-4-methyl-3-carboxypentanoate decarboxylation, EC 2.6.1.42
   (2S)-2-isopropyl-3-oxosuccinate + H+ => 4-methyl-2-oxopentanoate + CO2  (cytoplasm)
   Genes: RHTO_05760
   Note: Included by getModelFromHomology

30. 2-oxo-4-methyl-3-carboxypentanoate decarboxylation, EC 2.6.1.42
   (2S)-2-isopropyl-3-oxosuccinate + H+ => 4-methyl-2-oxopentanoate + CO2  (mitochondrion)
   Genes: RHTO_08045
   Note: Included by getModelFromHomology

31. aspartate kinase, EC 2.7.2.4
   ATP + L-aspartate => 4-phospho-L-aspartate + ADP  (cytoplasm)
   Genes: RHTO_08097
   Note: Included by getModelFromHomology

32. aspartate-semialdehyde dehydrogenase, EC 1.2.1.11
   4-phospho-L-aspartate + H+ + NADPH => L-aspartate 4-semialdehyde + NADP(+) + phosphate  (cytoplasm)
   Genes: RHTO_06811
   Note: Included by getModelFromHomology

33. homoserine dehydrogenase (NADH), EC 1.1.1.3
   H+ + L-aspartate 4-semialdehyde + NADH => L-homoserine + NAD  (cytoplasm)
   Genes: RHTO_05802
   Note: Included by getModelFromHomology

34. homoserine O-trans-acetylase, EC 2.3.1.31
   acetyl-CoA + L-homoserine => CoA + O-acetyl-L-homoserine  (cytoplasm)
   Genes: RHTO_04917
   Note: Included by getModelFromHomology

35. O-acetylhomoserine (thiol)-lyase, EC 2.5.1.47, 2.5.1.49
   methanethiol + O-acetyl-L-homoserine => acetate + H+ + L-methionine  (cytoplasm)
   Genes: RHTO_02616
   Note: Included by getModelFromHomology

36. O-acetylhomoserine (thiol)-lyase, EC 2.5.1.47, 2.5.1.49
   hydrogen sulfide + O-acetyl-L-homoserine => acetate + H+ + L-homocysteine  (cytoplasm)
   Genes: RHTO_02616
   Note: Included by getModelFromHomology

37. homoserine dehydrogenase (NADP), EC 1.1.1.3
   H+ + L-aspartate 4-semialdehyde + NADPH => L-homoserine + NADP(+)  (cytoplasm)
   Genes: RHTO_05802
   Note: Included by getModelFromHomology

38. L-serine deaminase, EC 4.3.1.17, 4.3.1.19
   L-serine => ammonium + pyruvate  (cytoplasm)
   Genes: RHTO_04169
   Note: Included by getModelFromHomology

39. L-threonine deaminase, EC 4.3.1.17, 4.3.1.19
   L-threonine => 2-oxobutanoate + ammonium  (cytoplasm)
   Genes: RHTO_04169
   Note: Included by getModelFromHomology

40. malate dehydrogenase, EC 1.1.1.37
   (S)-malate + NAD => H+ + NADH + oxaloacetate  (mitochondrion)
   Genes: RHTO_04363
   Note: Included by getModelFromHomology

41. aspartate transaminase, EC 2.6.1.1
   L-glutamate + oxaloacetate => 2-oxoglutarate + L-aspartate  (mitochondrion)
   Genes: RHTO_01027
   Note: Included by getModelFromHomology

42. isoleucine transaminase, EC 2.6.1.42
   2-oxoglutarate + L-isoleucine => (S)-3-methyl-2-oxopentanoate + L-glutamate  (mitochondrion)
   Genes: RHTO_08045
   Note: Included by getModelFromHomology

43. L-erythro-4-hydroxyglutamate:2-oxoglutarate aminotransferase, EC 2.6.1.1
   2-oxoglutarate + erythro-4-hydroxy-L-glutamic acid => 4-hydroxy-2-oxoglutarate + L-glutamate  (mitochondrion)
   Genes: RHTO_01027
   Note: Included by getModelFromHomology

44. leucine transaminase, EC 2.6.1.42
   2-oxoglutarate + L-leucine => 4-methyl-2-oxopentanoate + L-glutamate  (mitochondrion)
   Genes: RHTO_08045
   Note: Included by getModelFromHomology

45. valine transaminase, mitochondiral, EC 2.6.1.42
   2-oxoglutarate + L-valine => 3-methyl-2-oxobutanoate + L-glutamate  (mitochondrion)
   Genes: RHTO_08045
   Note: Included by getModelFromHomology

46. malate dehydrogenase, cytoplasmic, EC 1.1.1.37
   (S)-malate + NAD => H+ + NADH + oxaloacetate  (cytoplasm)
   Genes: RHTO_03745
   Note: Included by getModelFromHomology

47. malate dehydrogenase, peroxisomal, EC 1.1.1.37
   (S)-malate + NAD => H+ + NADH + oxaloacetate  (peroxisome)
   Genes: RHTO_03745
   Note: Included by getModelFromHomology

48. purine-nucleoside phosphorylase, EC 2.4.2.1, 2.4.2.28, 3.2.2.3
   nicotinamide ribose + phosphate => alpha-D-ribose 1-phosphate(2-) + H+ + nicotinamide  (cytoplasm)
   Genes: RHTO_04784 and RHTO_05934 and RHTO_05997
   Note: Identified from homology to Yarrowia lipolytica

49. serine O-acetyltransferase
   acetyl-CoA + L-serine => CoA + O-acetyl-L-serine  (cytoplasm)
   Genes: (RHTO_01443 and RHTO_06233 and RHTO_07223) or (RHTO_01443 and RHTO_06233)
   Note: Included by getModelFromHomology

50. cysteine synthase, EC 2.5.1.47, 2.5.1.49
   hydrogen sulfide + O-acetyl-L-serine => acetate + H+ + L-cysteine  (cytoplasm)
   Genes: RHTO_02616
   Note: Included by getModelFromHomology

51. O3-acetyl-L-serine:hydrogen-sulfide 2-amino-2-carboxyethyltransferase; O3-acetyl-L-serine acetate-lyase (adding hydrogen sulfide), EC 2.5.1.47
   O-acetyl-L-serine + hydrogen sulfide => acetate + L-cysteine  (mitochondrion)
   Genes: RHTO_06139
   Note: Included by getModelFromHomology

52. O-Succinyl-L-homoserine succinate-lyase (deaminating; 2-oxobutanoate-forming), EC 2.5.1.48
   H2O + O-succinyl-L-homoserine => 2-oxobutanoate + ammonium + H+ + succinate  (cytoplasm)
   Genes: RHTO_00815
   Note: Included by getModelFromHomology

53. L-Serine hydro-lyase, EC 4.3.1.17
   L-serine => dehydroalanine + H2O  (cytoplasm)
   Genes: RHTO_04169
   Note: Included by getModelFromHomology

54. aspartate transaminase, EC 2.6.1.1
   2-oxoglutarate + L-aspartate => L-glutamate + oxaloacetate  (peroxisome)
   Genes: RHTO_00425
   Note: Included by getModelFromHomology

55. tyrosine transaminase, EC 2.6.1.1
   3-(4-hydroxyphenyl)pyruvate + L-glutamate => 2-oxoglutarate + L-tyrosine  (peroxisome)
   Genes: RHTO_00425
   Note: Included by getModelFromHomology

56. L-erythro-4-hydroxyglutamate:2-oxoglutarate aminotransferase, EC 2.6.1.1
   2-oxoglutarate + erythro-4-hydroxy-L-glutamic acid => 4-hydroxy-2-oxoglutarate + L-glutamate  (peroxisome)
   Genes: RHTO_00425
   Note: Included by getModelFromHomology

Genes: RHTO_05673, RHTO_07353, RHTO_05760, RHTO_08045, RHTO_05934, RHTO_07691, RHTO_01695, RHTO_05506, RHTO_08097, RHTO_00425, RHTO_01027, RHTO_06811, RHTO_02122, RHTO_00024, RHTO_01498, RHTO_00815, RHTO_02616, RHTO_06095, RHTO_07794, RHTO_00071, RHTO_05802, RHTO_04917, RHTO_04169, RHTO_04363, RHTO_03745, RHTO_07080, RHTO_00143, RHTO_07034, RHTO_04784, RHTO_05997, RHTO_01443, RHTO_06233, RHTO_07223, RHTO_04540, RHTO_03089, RHTO_06139

Subsystem: Cysteine and methionine metabolism